One subsystem of AGORA2 Staphylococcus aureus A9781, a genome-scale metabolic model of Staphylococcus aureus A9781, version 2.01: 11 reactions and 12 genes.

1. adenylsuccinate lyase, EC 4.3.2.2
   N6-(1,2-Dicarboxyethyl)-AMP <=> AMP + Fumarate  (cytosol)
   Genes: SAOG_RS05375

2. adenylosuccinate lyase, EC 4.3.2.2
   (S)-2-[5-Amino-1-(5-phospho-D-ribosyl)imidazole-4-carboxamido]succinate <=> 5-Amino-1-(5-Phospho-D-ribosyl)imidazole-4-carboxamide + Fumarate  (cytosol)
   Genes: SAOG_RS05375

3. Phosphoribosylaminoimidazolecarboxamide Formyltransferase, EC 2.1.2.3
   10-Formyltetrahydrofolate + 5-Amino-1-(5-Phospho-D-ribosyl)imidazole-4-carboxamide <=> 5-Formamido-1-(5-phospho-D-ribosyl)imidazole-4-carboxamide + 5,6,7,8-Tetrahydrofolate  (cytosol)
   Genes: 553596.3.2117_12.peg

4. IMP Cyclohydrolase, EC 2.1.2.3, 3.5.4.10
   H2O + IMP <=> 5-Formamido-1-(5-phospho-D-ribosyl)imidazole-4-carboxamide  (cytosol)
   Genes: 553596.3.2117_12.peg

5. Glutamine Phosphoribosyldiphosphate Amidotransferase, EC 2.4.2.14
   L-glutamine + H2O + 5-Phospho-alpha-D-ribose 1-diphosphate => L-glutamate + Diphosphate + 5-Phospho-beta-D-ribosylamine  (cytosol)
   Genes: 553596.3.2120.peg

6. phosphoribosylglycinamide synthetase, EC 6.3.4.13
   ATP + Glycine + 5-Phospho-beta-D-ribosylamine => ADP + N1-(5-Phospho-D-ribosyl)glycinamide + H+ + phosphate  (cytosol)
   Genes: 553596.3.2116.peg

7. phosphoribosylglycinamide formyltransferase, irreversible, EC 2.1.2.2
   10-Formyltetrahydrofolate + N1-(5-Phospho-D-ribosyl)glycinamide => N2-Formyl-N1-(5-phospho-D-ribosyl)glycinamide + H+ + 5,6,7,8-Tetrahydrofolate  (cytosol)
   Genes: 553596.3.2118_3.peg

8. Phosphoribosylformylglycinamidine Synthase, EC 6.3.5.3
   ATP + N2-Formyl-N1-(5-phospho-D-ribosyl)glycinamide + L-glutamine + H2O => ADP + 2-(Formamido)-N1-(5-phospho-D-ribosyl)acetamidine + L-glutamate + H+ + phosphate  (cytosol)
   Genes: 553596.3.2121_5.peg or 553596.3.2122_6.peg or 553596.3.2123_7.peg

9. phosphoribosylaminoimidazole synthase, EC 6.3.3.1
   ATP + 2-(Formamido)-N1-(5-phospho-D-ribosyl)acetamidine => ADP + 5-amino-1-(5-phospho-D-ribosyl)imidazole + 2 H+ + phosphate  (cytosol)
   Genes: 553596.3.2119_8.peg

10. Phosphoribosylaminoimidazole carboxylase, EC 4.1.1.21
   5-amino-1-(5-phospho-D-ribosyl)imidazole + ATP + Bicarbonate => 5-amino-1-(5-phospho-D-ribosyl)imidazole-4-carboxylate + ADP + H+ + phosphate  (cytosol)
   Genes: 553596.3.2125_15.peg or 553596.3.2126_22.peg

11. phosphoribosylaminoimidazolesuccinocarboxamide synthase, EC 6.3.2.6
   5-amino-1-(5-phospho-D-ribosyl)imidazole-4-carboxylate + L-aspartate + ATP => (S)-2-[5-Amino-1-(5-phospho-D-ribosyl)imidazole-4-carboxamido]succinate + ADP + H+ + phosphate  (cytosol)
   Genes: 553596.3.2124_10.peg

Subsystem: Purine synthesis